Gut microbiome atlas model msp_0700: Arginine and proline metabolism
Organism: Megasphaera sp. ASD88 & An286 & AJH120 (metagenomic species pangenome msp_0700)
20 reactions.
The model file names no subsystems; reactions are grouped by the subsystem or pathway that their identifiers have in BiGG, VMH, KEGG or MetaCyc, so a group may be only a fragment of its pathway.

reaction | equation | compartment | EC | gene rule | PMID
rxn00405: L-Arginine carboxy-lyase | L-Arginine + H+ => CO2 + Agmatine | cytosol | 4.1.1.19 | - | -
rxn00469: N2-Acetyl-L-ornithine amidohydrolase | H2O + N-Acetylornithine => Acetate + Ornithine | cytosol | 3.5.1.14, 3.5.1.16 | - | -
rxn00470: L-Ornithine carboxy-lyase | Ornithine + H+ => CO2 + Putrescine | cytosol | 4.1.1.17 | - | -
rxn01019: Carbamoyl-phosphate:L-ornithine carbamoyltransferase | Ornithine + Carbamoylphosphate => Phosphate + 2 H+ + Citrulline | cytosol | 2.1.3.3 | - | -
rxn01636: N2-Acetyl-L-ornithine:L-glutamate N-acetyltransferase | L-Glutamate + N-Acetylornithine <=> Ornithine + N-Acetyl-L-glutamate | cytosol | 2.3.1.35 | - | -
rxn01917: ATP:N-acetyl-L-glutamate 5-phosphotransferase | ATP + H+ + N-Acetyl-L-glutamate <=> ADP + n-acetylglutamyl-phosphate | cytosol | 2.7.2.8 | - | -
rxn02465: N-Acetyl-L-glutamate-5-semialdehyde:NADP+ 5-oxidoreductase | NADP + Phosphate + 2-Acetamido-5-oxopentanoate <=> NADPH + n-acetylglutamyl-phosphate | cytosol | 1.2.1.38 | - | -
rxn00853: N-Carbamoylputrescine amidohydrolase | H2O + 2 H+ + N-Carbamoylputrescine => CO2 + NH3 + Putrescine | cytosol | 3.5.1.53 | - | -
rxn00929: L-Proline:NAD+ 5-oxidoreductase | NAD + L-Proline <=> NADH + H+ + 1-Pyrroline-5-carboxylate | cytosol | 1.5.1.2 | - | -
rxn00931: L-Proline:NADP+ 5-oxidoreductase | NADP + L-Proline <=> NADPH + H+ + 1-Pyrroline-5-carboxylate | cytosol | 1.5.1.2 | - | -
rxn01459: 4-Aminobutyraldehyde:NAD+ oxidoreductase | H2O + NADP + 4-Aminobutanal => NADPH + 2 H+ + GABA | cytosol | 1.2.1.3 | - | -
rxn01463: L-Histidine:4-aminobutanoate ligase (AMP-forming) | ATP + L-Histidine + GABA => PPi + AMP + Homocarnosine | cytosol | 6.3.2.11 | - | -
rxn01637: N2-Acetyl-L-ornithine:2-oxoglutarate aminotransferase | 2-Oxoglutarate + N-Acetylornithine <=> L-Glutamate + 2-Acetamido-5-oxopentanoate | cytosol | 2.6.1.11 | - | -
rxn00179: ATP:L-glutamate 5-phosphotransferase | ATP + L-Glutamate + H+ <=> ADP + L-Glutamyl 5-phosphate | cytosol | 2.7.2.11 | - | -
rxn02373: L-Glutamate-5-semialdehyde:NADP+ 5-oxidoreductase (phosphorylationg) | NADP + Phosphate + L-Glutamate5-semialdehyde <=> NADPH + L-Glutamyl 5-phosphate | cytosol | 1.2.1.41 | - | -
rxn00192: Acetyl-CoA:L-glutamate N-acetyltransferase | Acetyl-CoA + L-Glutamate => CoA + H+ + N-Acetyl-L-glutamate | cytosol | 2.3.1.1 | - | -
rxn01851: 4-aminobutanal:NAD+ 1-oxidoreductase | H2O + NAD + 4-Aminobutanal => NADH + 2 H+ + GABA | cytosol | 1.2.1.19, 1.2.1.3 | - | -
rxn02356: trans-4-Hydroxy-L-proline:NAD+ 5-oxidoreductase | NAD + trans-4-Hydroxy-L-proline <=> NADH + H+ + 3-Hydroxy-L-1-pyrroline-5-carboxylate | cytosol | 1.5.1.2, 1.5.1.12 | - | -
rxn02358: trans-4-Hydroxy-L-proline:NADP+ 5-oxidoreductase | NADP + trans-4-Hydroxy-L-proline <=> NADPH + H+ + 3-Hydroxy-L-1-pyrroline-5-carboxylate | cytosol | 1.5.1.2, 1.5.1.12 | - | -
rxn03423: N4-Acetylaminobutanal:NAD+ oxidoreductase | H2O + NAD + N4-Acetylaminobutanal => NADH + 2 H+ + 4-Acetamidobutanoate | cytosol | 1.2.1.3 | - | -